Path2Models BMID000000140554: Valine, leucine and isoleucine biosynthesis
Organism: Vibrio fischeri (strain MJ11)
24 reactions and 15 genes.
The model assigns no subsystems; reactions are grouped by the KEGG pathway of their KEGG reaction, so a group may be only a fragment of its pathway. Arrows are two-way because the pipeline did not curate directions.

- H2O + citraconate(2-) <-> D-erythro-3-methylmalate(2-) in the intracellular. R03898 (EC 4.2.1.35), encoded by VFMJ11_0280 or VFMJ11_0281. KEGG R03898.
- NADH(2-) + CO(2) + 2-oxobutanoate <-> D-erythro-3-methylmalate(2-) + NAD(+) in the intracellular. (2R,3S)-3-methylmalate:NAD+ oxidoreductase (EC 1.1.1.85, 1.1.1.n5), encoded by VFMJ11_0282. KEGG R00994.
- H(+) + NADH(2-) + (2S)-2-isopropyl-3-oxosuccinate(2-) <-> NAD(+) + (2R,3S)-3-isopropylmalate(2-) in the intracellular. 3-Isopropylmalate:NAD+ oxidoreductase (EC 1.1.1.85), encoded by VFMJ11_0282. KEGG R04426.
- (2R,3S)-3-isopropylmalate(2-) <-> 2-isopropylmaleate(2-) + H2O in the intracellular. 3-Isopropylmalate hydro-lyase (EC 4.2.1.33), encoded by VFMJ11_0280 or VFMJ11_0281. KEGG R04001.
- (2S)-2-isopropylmalate(2-) <-> 2-isopropylmaleate(2-) + H2O in the intracellular. 2-Isopropylmalate hydro-lyase (EC 4.2.1.33), encoded by VFMJ11_0280 or VFMJ11_0281. KEGG R03968.
- H(+) + NADH(2-) + NH4(+) + 4-methyl-2-oxopentanoate <-> L-leucine zwitterion + H2O + NAD(+) in the intracellular. L-leucine:NAD+ oxidoreductase (deaminating) (EC 1.4.1.9), encoded by VFMJ11_2693. KEGG R01088.
- 4-methyl-2-oxopentanoate + L-glutamate <-> L-leucine zwitterion + 2-oxoglutarate in the intracellular. L-Leucine:2-oxoglutarate aminotransferase (EC 2.6.1.42, 2.6.1.6, 2.6.1.67), encoded by VFMJ11_2693. KEGG R01090.
- 3-methyl-2-oxobutanoate + L-glutamate <-> L-valine zwitterion + 2-oxoglutarate in the intracellular. L-Valine:2-oxoglutarate aminotransferase (EC 2.6.1.42, 2.6.1.6), encoded by VFMJ11_2693 or VFMJ11_0014 or VFMJ11_1798. KEGG R01214.
- 2-oxoglutarate + L-isoleucine zwitterion <-> (S)-3-methyl-2-oxovalerate + L-glutamate in the intracellular. L-Isoleucine:2-oxoglutarate aminotransferase (EC 2.6.1.42, 2.6.1.67), encoded by VFMJ11_2693. KEGG R02199.
- H2O + (S)-3-methyl-2-oxovalerate <-> (2R,3R)-2,3-dihydroxy-3-methylpentanoate in the intracellular. (R)-2,3-Dihydroxy-3-methylpentanoate hydro-lyase (EC 4.2.1.9), encoded by VFMJ11_2694 or VFMJ11_A0041. KEGG R05070.
- H(+) + (R)-3-hydroxy-3-methyl-2-oxopentanoate + NADPH <-> (2R,3R)-2,3-dihydroxy-3-methylpentanoate + NADP(+) in the intracellular. (R)-2,3-Dihydroxy-3-methylpentanoate:NADP+ oxidoreductase (isomerizing) (EC 1.1.1.86), encoded by VFMJ11_2657. KEGG R05068.
- H(+) + 3-hydroxy-3-methyl-2-oxobutanoate + NADPH <-> NADP(+) + 2,3-dihydroxy-3-methylbutanoate in the intracellular. (R)-2,3-Dihydroxy-3-methylbutanoate:NADP+ oxidoreductase (isomerizing) (EC 1.1.1.86), encoded by VFMJ11_2657. KEGG R04440.
- 2,3-dihydroxy-3-methylbutanoate <-> H2O + 3-methyl-2-oxobutanoate in the intracellular. 2,3-Dihydroxy-3-methylbutanoate hydro-lyase (EC 4.2.1.9), encoded by VFMJ11_2694 or VFMJ11_A0041. KEGG R01209, R04441.
- H2O + acetyl-CoA(4-) + 3-methyl-2-oxobutanoate <-> H(+) + CoA + (2S)-2-isopropylmalate(2-) in the intracellular. acetyl-CoA:3-methyl-2-oxobutanoate C-acetyltransferase (thioester-hydrolysing, carboxymethyl-forming) (EC 2.3.3.13, 4.1.3.12), encoded by VFMJ11_0283. KEGG R01213.
- 3-methyl-2-oxobutanoate + L-alanine zwitterion <-> L-valine zwitterion + pyruvate in the intracellular. L-Valine:pyruvate aminotransferase (EC 2.6.1.66), encoded by VFMJ11_0014 or VFMJ11_1798 or VFMJ11_2693. KEGG R01215.
- H(+) + 2-oxobutanoate + pyruvate <-> (S)-2-hydroxy-2-ethyl-3-oxobutanoate + CO(2) in the intracellular. pyruvate:2-oxobutanoate acetaldehydetransferase (decarboxylating) (EC 2.2.1.6, 4.1.3.18), encoded by VFMJ11_2374 or VFMJ11_2375 or VFMJ11_2691 or VFMJ11_2692. KEGG R08648.
- (S)-2-hydroxy-2-ethyl-3-oxobutanoate <-> (R)-3-hydroxy-3-methyl-2-oxopentanoate in the intracellular. (S)-2-Aceto-2-hydroxybutanoate:NADP+ oxidoreductase (isomerizing) (EC 1.1.1.86, 5.4.99.3), encoded by VFMJ11_2657. KEGG R05069.
- H(+) + 2 pyruvate <-> CO(2) + 2-acetyllactate in the intracellular. pyruvate:pyruvate acetaldehydetransferase (decarboxylating) (EC 2.2.1.6, 4.1.3.18), encoded by VFMJ11_2374 or VFMJ11_2375 or VFMJ11_2691 or VFMJ11_2692. KEGG R00006, R00226.
- 3-hydroxy-3-methyl-2-oxobutanoate <-> 2-acetyllactate in the intracellular. 2-Acetolactate methylmutase (EC 1.1.1.86, 5.4.99.3), encoded by VFMJ11_2657. KEGG R03052, R05071.
- H(+) + (2S)-2-isopropyl-3-oxosuccinate(2-) <-> CO(2) + 4-methyl-2-oxopentanoate in the intracellular. R01652 (EC 1.1.1.85), encoded by VFMJ11_0282. KEGG R01652.
- H(+) + NADH(2-) + NH4(+) + 3-methyl-2-oxobutanoate <-> L-valine zwitterion + H2O + NAD(+) in the intracellular. L-Valine:NAD+ oxidoreductase(deaminating) (EC 1.4.1.23, 1.4.1.9), encoded by VFMJ11_0014 or VFMJ11_1798 or VFMJ11_2693. KEGG R01434.
- H2O + L-isoleucine zwitterion + NAD(+) <-> H(+) + NADH(2-) + NH4(+) + (S)-3-methyl-2-oxovalerate in the intracellular. L-Isoleucine:NAD+ oxidoreductase(deaminating) (EC 1.4.1.9), encoded by VFMJ11_2693. KEGG R02196.
- NH4(+) + 2-oxobutanoate <-> L-threonine zwitterion in the intracellular. L-threonine ammonia-lyase (2-oxobutanoate-forming) (EC 4.3.1.19), encoded by VFMJ11_2695. KEGG R00996.
- H2O + citraconate(2-) <-> D-citramalate(2-) in the intracellular. (R)-2-Methylmalate hydro-lyase (EC 4.2.1.35), encoded by VFMJ11_0280 or VFMJ11_0281. KEGG R03896.

Genes: VFMJ11_2695, VFMJ11_2693, VFMJ11_0014, VFMJ11_1798, VFMJ11_0280, VFMJ11_0281, VFMJ11_0282, VFMJ11_2657, VFMJ11_0283, VFMJ11_2694, VFMJ11_A0041, VFMJ11_2374, VFMJ11_2375, VFMJ11_2691, VFMJ11_2692